AGORA2 Staphylococcus aureus subsp aureus 21343: Phenylalanine metabolism
Organism: Staphylococcus aureus subsp aureus 21343
11 reactions and 12 genes.

1. 3-deoxy-D-arabino-heptulosonate 7-phosphate synthetase (DDPA), EC 4.1.2.15
   D-Erythrose 4-phosphate + H2O + Phosphoenolpyruvate → 2-Dehydro-3-deoxy-D-arabino-heptonate 7-phosphate + phosphate  (cytosol)
   Genes: unknown genes and SA21343_RS14760

2. 3-dehydroquinate synthase (DHQS), EC 4.2.3.4
   2-Dehydro-3-deoxy-D-arabino-heptonate 7-phosphate → 3-Dehydroquinate + phosphate  (cytosol)
   Genes: SA21343_RS16375

3. 3-dehydroquinate dehydratase, irreversible (DHQTi), EC 4.2.1.10
   3-Dehydroquinate → 3-Dehydroshikimate + H2O  (cytosol)
   Genes: SA21343_RS08745

4. shikimate dehydrogenase (SHK3Dr), EC 1.1.1.25
   3-Dehydroshikimate + H+ + NADPH ⇌ NADP+ + Shikimate  (cytosol)
   Genes: SA21343_RS14505

5. shikimate kinase (SHKK), EC 2.7.1.71
   ATP + Shikimate → ADP + H+ + Shikimate 5-phosphate  (cytosol)
   Genes: 904773.3.1994_1.peg

6. 3-phosphoshikimate 1-carboxyvinyltransferase (PSCVT), EC 2.5.1.19
   Phosphoenolpyruvate + Shikimate 5-phosphate ⇌ 5-O-(1-Carboxyvinyl)-3-phosphoshikimate + phosphate  (cytosol)
   Genes: 904773.3.2426_6.peg

7. chorismate synthase (CHORS), EC 4.2.3.5
   5-O-(1-Carboxyvinyl)-3-phosphoshikimate → chorismate + phosphate  (cytosol)
   Genes: 904773.3.2428.peg

8. chorismate mutase (CHORM), EC 5.4.99.5
   chorismate → Prephenate  (cytosol)
   Genes: 904773.3.2099_10.peg

9. L-arogenate:2-oxoglutarate aminotransferase (LARGNAT), EC 2.6.1.57
   L-Arogenate + Oxaloacetate ⇌ L-aspartate + Prephenate  (cytosol)
   Genes: 904773.3.2450_21.peg or 904773.3.2555_17.peg or 904773.3.686_20.peg

10. prephenate dehydratase (PPNDH), EC 4.2.1.51
   H+ + Prephenate → CO2 + H2O + keto-phenylpyruvate  (cytosol)
   Genes: 904773.3.2183_13.peg

11. Phenylalanine Transaminase (PHETA1), EC 2.6.1.1, 2.6.1.42, 2.6.1.5, 2.6.1.57, 2.6.1.58, 2.6.1.9
   2-Oxoglutarate + L-phenylalanine ⇌ L-glutamate + keto-phenylpyruvate  (cytosol)
   Genes: 904773.3.2450_21.peg or 904773.3.2555_17.peg or 904773.3.686_20.peg

Genes: 904773.3.2099_10.peg, 904773.3.2428.peg, SA21343_RS14760, SA21343_RS16375, SA21343_RS08745, 904773.3.2450_21.peg, 904773.3.2555_17.peg, 904773.3.686_20.peg, 904773.3.2183_13.peg, 904773.3.2426_6.peg, SA21343_RS14505, 904773.3.1994_1.peg